Chlorocyclohexane and chlorobenzene degradation in Prevotella nigrescens
Subsystem of 28133.90 (emmamglass/PATHGENN), a genome-scale metabolic model of Prevotella nigrescens. It holds 6 reactions and 2 genes.
The model file names no subsystems; reactions are grouped by the subsystem or pathway that their identifiers have in BiGG, VMH, KEGG or MetaCyc, so a group may be only a fragment of its pathway.
The model names genes by KEGG entries, such as cby:CLM_1123. These are probably homologs, not this organism's own genes.

- Chloroacetic acid + H2O <=> Cl- + H+ + Glycolate in the cytosol. Chloroacetic acid halidohydrolase (EC 3.8.1.2, 3.8.1.3), encoded by cby:CLM_1123.
- trans-4-Carboxymethylenebut-2-en-4-olide + H2O <=> Maleylacetate + H+ in the cytosol. 4-carboxymethylenebut-2-en-4-olide lactonohydrolase (EC 3.1.1.45), encoded by thc:TCCBUS3UF1_17280.
- 4-Carboxymethylenebut-2-en-4-olide + H2O <=> H+ + Maleylacetate in the cytosol. 4-Carboxymethylenebut-2-en-4-olide lactonohydrolase (EC 3.1.1.45), encoded by thc:TCCBUS3UF1_17280.
- 2,5-Dichloro-carboxymethylenebut-2-en-4-olide + H2O => 2,5-Dichloro-4-oxohex-2-enedioate + H+ in the cytosol. 4-carboxymethylenebut-2-en-4-olide lactonohydrolase (EC 3.1.1.45), encoded by thc:TCCBUS3UF1_17280.
- 2,3,5-Trichlorodienelactone + H2O => 2,3,5-Trichloromaleylacetate + H+ in the cytosol. 2,3,5-trichlorodienelactone lactonohydrolase (EC 3.1.1.45), encoded by thc:TCCBUS3UF1_17280.
- Protoanemonin + H2O <=> cis-Acetylacrylate + H+ in the cytosol. Protoanemonin lactonohydrolase (EC 3.1.1.45), encoded by thc:TCCBUS3UF1_17280.